1307427.5 (emmamglass/PATHGENN): Biotin metabolism
Organism: Fusobacterium vincentii ChDC F8
7 reactions and 8 genes.
The model file names no subsystems; reactions are grouped by the subsystem or pathway that their identifiers have in BiGG, VMH, KEGG or MetaCyc, so a group may be only a fragment of its pathway.
Identifiers like fnc:HMPREF0946_00324 are KEGG genes, often of other species, which seem to stand in for this genome's matching genes.

- S-Adenosyl-L-methionine + Malonyl-CoA <=> Malonyl-CoA methyl ester + S-Adenosyl-homocysteine in the cytosol. S-Adenosyl-L-Methionine:Malonyl-Coa O-Methyltransferase (EC 2.1.1.197), encoded by fnc:HMPREF0946_00324 or phei:NCTC12003_02897 or cbn:CbC4_0593.
- BIOT + ATP => Biotinyl-5-AMP + PPi in the cytosol. Biotin:CoA ligase (AMP-forming) (EC 6.2.1.11, 6.3.4.10, 6.3.4.11), encoded by fnt:HMPREF0405_01753.
- Apo-[carboxylase] + Biotinyl-5-AMP <=> AMP + 2 H+ + Holo-[carboxylase] in the cytosol. Biotinyl-5'-AMP:apo-[carboxylase] ligase (AMP-forming) (EC 6.3.4.10, 6.3.4.11, 6.3.4.15), encoded by fnt:HMPREF0405_01753.
- Pimeloyl-CoA + L-Alanine + H+ <=> 8-Amino-7-oxononanoate + CoA + CO2 in the cytosol. 6-Carboxyhexanoyl-Coa:L-Alanine C-Carboxyhexanoyltransferase (Decarboxylating) (EC 2.3.1.47), encoded by fnc:HMPREF0946_00322.
- S-Adenosyl-L-methionine + 8-Amino-7-oxononanoate <=> 7-8-Diaminononanoate + S-Adenosyl-4-methylthio-2-oxobutanoate in the cytosol. 7,8-diaminonanoate transaminase (EC 2.6.1.62), encoded by fnt:HMPREF0405_00770.
- ATP + CO2 + 7-8-Diaminononanoate => Dethiobiotin + ADP + Phosphate + 3 H+ in the cytosol. 7,8-Diaminononanoate:carbon-dioxide cyclo-ligase (EC 6.3.3.3), encoded by fnt:HMPREF0405_00771.
- O-[S-(6-methoxycarbonylhexanoyl)pantetheine-4'-phosphoryl]-L-serine(1-) residue + H2O <=> 7-Hydroxy-7-oxoheptanoyl-[acyl-carrier protein] + Methanol in the cytosol. Pimelyl-[Acyl-Carrier Protein] Methyl Ester Hydrolase (EC 3.1.1.85), encoded by fnc:HMPREF0946_00323.